Pathway: Integrated stress response (ISR) signaling pathway - Buchnera aphidicola USDA (Myzus persicae)
KEGG pathway bapu04156
Organism: Buchnera aphidicola USDA (Myzus persicae) (Prokaryotes > Bacteria > Enterobacteria > Buchnera)
Projected from a reference pathway through KEGG orthologs, so not all of it need apply to this organism.
Class: Cellular Processes > Cell growth and death

## Genes
* dnak (BUMPUSDA_CDS00441): molecular chaperone DnaK [K04043]
* groel (BUMPUSDA_CDS00567): Groel [K04077; EC 5.6.1.7]
* htpg (BUMPUSDA_CDS00115): molecular chaperone HtpG [K04079]
